iYL1228 strain model KP6974: Phenylalanine Metabolism
Organism: Klebsiella pneumoniae strain KP6974
3 reactions and 10 genes.

reaction | equation | compartment | EC | gene rule | PMID
DHPACCOAHIT: 1,2-Dihydroxy-1,2-dihydrophenylacetyl-CoA Hydratase/Isomerase/Ketothiolase complex | 1,2-Dihydroxy-1,2-dihydrophenylacetyl-CoA + CoA + 2 H2O -> (3S)-3-Hydroxyadipyl-CoA + Acetyl-CoA + Hydrogen + H+ | cytosol | - | paaJ [KPN_01478] and paaZ [KPN_01468] and paaG [KPN_01475] | -
HADPCOADH: 3-hydroxyadipyl-CoA dehydrogenase | (3S)-3-Hydroxyadipyl-CoA -> Hydrogen + 3-Oxoadipyl-CoA | cytosol | - | paaH [KPN_01476] and paaF [KPN_01474] | -
PHACOAOR: Phenylacetyl-CoA oxygenase/reductase | Hydrogen + O2 + Phenylacetyl-CoA -> 1,2-Dihydroxy-1,2-dihydrophenylacetyl-CoA | cytosol | - | paaC [KPN_01471] and paaE [KPN_01473] and paaB [KPN_01470] and paaD [KPN_01472] and paaA [KPN_01469] | -